Generated by homology with MetaCyc database (JunGeng/Microbiota-D3): pyruvate fermentation to acetate II
Organism: Streptococcus parasanguinis ATCC 15912
3 reactions and 3 genes.

- acetate + ATP ⇌ acetyl phosphate + ADP in the system. acetate kinase (EC 2.7.2.1), encoded by HMPREF0833_RS08335 [WP_013904491.1].
- acetyl-CoA + phosphate ⇌ acetyl phosphate + CoA in the system. phosphate acetyltransferase;phosphotransacetylase (EC 2.3.1.8), encoded by pta [WP_013903525.1].
- CoA + NAD+ + pyruvate → acetyl-CoA + CO2 + NADH in the system. pyruvate dehydrogenase, encoded by HMPREF0833_RS02600 [WP_013903578.1].

Genes: HMPREF0833_RS08335, HMPREF0833_RS02600, pta